Drug metabolism - cytochrome P450 in Bilophila wadsworthia (metagenomic species pangenome msp_0110)
Subsystem of Gut microbiome atlas model msp_0110, a genome-scale metabolic model of Bilophila wadsworthia (metagenomic species pangenome msp_0110). It holds 4 reactions.
The model file names no subsystems; reactions are grouped by the subsystem or pathway that their identifiers have in BiGG, VMH, KEGG or MetaCyc, so a group may be only a fragment of its pathway.

reaction | equation | compartment | EC | gene rule | PMID
didemethylcitalopram:oxygen | H2O + O2 + Didemethylcitalopram => NH3 + H2O2 + Citalopram aldehyde | cytosol | 1.4.3.4 | - | -
Monoethylglycinexylidide amidohydrolase | H2O + Monoethylglycinexylidide <=> H+ + 2,6-DMA + N-Ethylglycine | cytosol | 3.1.1.1 | - | -
Citalopram:oxygen oxidoreductase(deaminating)(flavin-containing) | H2O + O2 + Citalopram => H2O2 + (CH3)2NH + Citalopram aldehyde | cytosol | 1.4.3.4 | - | -
Demethylcitalopram:oxygen | H2O + O2 + Demethylcitalopram => H2O2 + Methanamine + Citalopram aldehyde | cytosol | 1.4.3.4 | - | -